Starch and sucrose metabolism in Pseudomonas putida KT2440
Subsystem of AGORA2 Pseudomonas putida KT2440, a genome-scale metabolic model of Pseudomonas putida KT2440, version 2.01. It holds 8 reactions and 6 genes.
Reactions are grouped by the subsystem they have in other AGORA2 strains.

- cellobiose + H2O <-> 2 beta D-glucose in the cytoplasm. 1,4-beta-D-Glucan glucohydrolase, reversible (EC 3.2.1.21), encoded by PP_1403. MetaNetX MNXR14507.
- ADP alpha-D-glucoside(2-) -> ADP + Glycogen + H+ in the cytoplasm. glycogen synthase (ADPGlc) (EC 2.4.1.21), encoded by PP_4050. MetaNetX MNXR80378.
- Glycogen + phosphate -> D-Glucose 1-phosphate in the cytoplasm. glycogen phosphorylase, encoded by PP_5041. MetaNetX MNXR93939.
- Trehalose <-> Maltose in the cytoplasm. maltose trehalose isomerase (EC 5.4.99.16), encoded by PP_2918 or PP_4059. MetaNetX MNXR3648.
- Maltose + maltotriose -> D-glucose + Maltotetraose in the cytoplasm. Amylomaltase (maltotriose) (EC 2.4.1.25), encoded by PP_4052. MetaNetX MNXR94163.
- Maltose + Maltotetraose -> D-glucose + maltopentaose in the cytoplasm. Amylomaltase (maltotetraose) (EC 2.4.1.25), encoded by PP_4052. MetaNetX MNXR94164.
- Maltose + maltopentaose -> D-glucose + Maltohexaose in the cytoplasm. Amylomaltase (maltopentaose) (EC 2.4.1.25), encoded by PP_4052. MetaNetX MNXR94165.
- Maltose + Maltohexaose -> D-glucose + maltoheptaose in the cytoplasm. Amylomaltase (maltohexaose) (EC 2.4.1.25), encoded by PP_4052. MetaNetX MNXR94166.

Genes: PP_4052, PP_1403, PP_5041, PP_4050, PP_2918, PP_4059